272563.120 (emmamglass/PATHGENN): Pentose and glucuronate interconversions
Organism: Clostridioides difficile 630
8 reactions and 16 genes.
The model file names no subsystems; reactions are grouped by the subsystem or pathway that their identifiers have in BiGG, VMH, KEGG or MetaCyc, so a group may be only a fragment of its pathway.
Identifiers like cdf:CD630_22060 are KEGG genes, often of other species, which seem to stand in for this genome's matching genes.

1. 2,5-dioxopentanoate:NADP+ 5-oxidoreductase (rxn00196_c), EC 1.2.1.26, 1.2.1.3
   2,5-Dioxopentanoate + H2O + NADP <=> NADPH + 2-Oxoglutarate + 2 H+  (cytosol)
   Genes: cdf:CD630_22060

2. 2-Dehydro-3-Deoxy-D-Pentonate Glycolaldehyde-Lyase (Pyruvate-Forming) (rxn01306_c), EC 4.1.2.28
   2-Dehydro-3-deoxy-D-xylonate <=> Glycolaldehyde + Pyruvate  (cytosol)
   Genes: lrs:PX52LOC_00995 or cdf:CD630_30000

3. D-xylose aldose-ketose-isomerase (rxn38835_c), EC 5.3.1.5
   alpha-D-Xylose <=> D-Lyxulose  (cytosol)
   Genes: cdf:CD630_30640

4. Xylulokinase (rxn32122_c), EC 2.7.1.17
   D-Lyxulose + ATP <=> ADP + H+ + D-Xylulose5-phosphate  (cytosol)
   Genes: cdf:CD630_30650

5. L-ribulose-5-phosphate 4-epimerase (rxn04082_c), EC 5.1.3.4
   L-ribulose-5-phosphate <=> D-Xylulose5-phosphate  (cytosol)
   Genes: cdf:CD630_22780

6. 2,3-cis-polyol(DPN) dehydrogenase (C3-5) (rxn37675_c), EC 1.1.1.9
   Xylitol + NAD <=> NADH + H+ + D-Lyxulose  (cytosol)
   Genes: cdf:CD630_23230 or cdf:CD630_22790 or cdf:CD630_23240 or cdf:CD630_04900

7. GALU (rxn38117_c), EC 2.7.7.9
   UTP + Glucose-1-phosphate <=> PPi + UDP-glucose  (cytosol)
   Genes: cdf:CD630_34880 or cdc:CD196_2556

8. D-Altronate Hydro-Lyase (2-Dehydro-3-Deoxy-D-Gluconate-Forming) (rxn01122_c), EC 4.2.1.7
   D-Altronate => 2-keto-3-deoxygluconate + H2O  (cytosol)
   Genes: cdf:CD630_28710 or cdf:CD630_30020 or cdf:CD630_30030 or cdf:CD630_28720